Transport in Neurospora crassa OR74A (part 1 of 2)
Subsystem of iJDZ836_SEED_model (Fxe/biomodels), a genome-scale metabolic model of Neurospora crassa OR74A. It holds 404 reactions and 161 genes.
The model file names no subsystems; reactions are grouped by the subsystem or pathway that their identifiers have in BiGG, VMH, KEGG or MetaCyc, so a group may be only a fragment of its pathway.

reaction | equation | compartment | EC | gene rule | PMID
ATPSYN_RXN_R2L_CCO_EXTRACELLULAR__c0: F1 ATPase | H2O [cytosol_0] + 3 H+ [cytosol_0] + ATP [cytosol_0] => 4 H+ [extracellular space] + Phosphate [cytosol_0] + ADP [cytosol_0] | several | - | NCU03544 or (vma-9 and vph-1 and vma-16 and vma-11 and vma-10 and vma-8 and vma-7 and vma-6 and vma-5 and vma-4 and vma-13 and vma-3 and vma-2 and vma-1) | -
_3_6_3_6_RXN_L2R_CCO_EXTRACELLULAR__c0: H plus exporting ATPase | ATP [cytosol_0] + H2O [cytosol_0] => H+ [extracellular space] + ADP [cytosol_0] + Phosphate [cytosol_0] | several | - | pma-1 | -
_3_6_3_27_RXN_L2R_CCO_EXTRACELLULAR__c0: phosphate transporting ATPase | ATP [cytosol_0] + H2O [cytosol_0] + Phosphate [extracellular space] => H+ [cytosol_0] + ADP [cytosol_0] + 2 Phosphate [cytosol_0] | several | - | NCU08439 | -
TRANS_RXN2T_157_L2R_CCO_MIT__c0: CustomReaction | Phosphate [cytosol_0] => Phosphate [m0] | several | - | NCU07465 or NCU05390 | -
TRANS_RXN2T_215_L2R_CCO_EXTRACELLULAR__c0: pyruvate reversible transport via proton symport | Pyruvate [extracellular space] + H+ [extracellular space] => Pyruvate [cytosol_0] + H+ [cytosol_0] | several | - | NCU07607 | -
TRANS_RXN2T_215_L2R_CCO_MIT__c0: CustomReaction | Pyruvate [cytosol_0] + H+ [cytosol_0] => Pyruvate [m0] + H+ [m0] | several | - | NCU07607 | -
TRANS_RXN2T_220_L2R_CCO_MIT__c0: CustomReaction | CoA [m0] => CoA [cytosol_0] | several | - | NCU08326 | -
TRANS_RXN2T_223_L2R_CCO_MIT__c0: CustomReaction | NAD [cytosol_0] => NAD [m0] | several | - | NCU08941 | -
TRANS_RXN2T_223_R2L_CCO_MIT__c0: CustomReaction | NAD [m0] => NAD [cytosol_0] | several | - | NCU08941 | -
TRANS_RXN2T_225_L2R_CCO_MIT__c0: CustomReaction | ATP [m0] + H+ [cytosol_0] + ADP [cytosol_0] => ADP [m0] + H+ [m0] + ATP [cytosol_0] | several | - | aac | -
TRANS_RXN2T_196_L2R_CCO_MIT__c0: CustomReaction | GTP [cytosol_0] + GDP [m0] => GDP [cytosol_0] + GTP [m0] | several | - | NCU03561 | -
TRANS_RXN2T_9_L2R_CCO_PM_FUNGI__c0: CustomReaction | H+ [cytosol_0] + INDOLEACETATEAUXIN [cytosol_0] => INDOLEACETATEAUXINCCOEXTRACELLULAR [extracellular space] + H+ [extracellular space] | several | - | NCU00589 | -
TRANS_RXN2T_15_L2R_CCO_PM_FUNGI__c0: CustomReaction | PANTOTHENATECCOEXTRACELLULAR [extracellular space] => PAN [cytosol_0] | several | - | NCU04568 or NCU00782 or NCU07820 or NCU02238 | -
TRANS_RXN2T_36_L2R_CCO_PM_FUNGI__c0: TRANS RXNAVI 26524cebrachyexpGLYCEROL | H+ [extracellular space] + Glycerol [extracellular space] => H+ [cytosol_0] + Glycerol [cytosol_0] | several | - | NCU02591 | -
TRANS_RXN2T_43_L2R_CCO_PM_FUNGI__c0: sulfate transport in via proton symport | Sulfate [extracellular space] + H+ [extracellular space] => H+ [cytosol_0] + Sulfate [cytosol_0] | several | - | cys-14 or NCU03235 | -
TRANS_RXN2T_50_L2R_CCO_PM_FUNGI__c0: CustomReaction | Purine [extracellular space] + Cytosine [extracellular space] => Purine [cytosol_0] + Cytosine [cytosol_0] | several | - | NCU04195 | -
TRANS_RXN2T_67_L2R_CCO_PM_FUNGI__c0: CustomReaction | H+ [extracellular space] + MYOINOSITOLCCOEXTRACELLULAR [extracellular space] => MYOINOSITOL [cytosol_0] + H+ [cytosol_0] | several | - | NCU06846 | -
TRANS_RXN2T_70_L2R_CCO_PM_FUNGI__c0: CustomReaction | MYOINOSITOLCCOEXTRACELLULAR [extracellular space] => MYOINOSITOL [cytosol_0] | several | - | NCU07199 | -
TRANS_RXN2T_74_L2R_CCO_PM_FUNGI__c0: Inorganic phosphate transporter | Phosphate [extracellular space] + H+ [extracellular space] => H+ [cytosol_0] + Phosphate [cytosol_0] | several | - | pho-4 or NCU07375 | -
TRANS_RXN2T_75_L2R_CCO_PM_FUNGI__c0: CustomReaction | PANTOTHENATECCOEXTRACELLULAR [extracellular space] + H+ [extracellular space] => H+ [cytosol_0] + PAN [cytosol_0] | several | - | NCU07620 | -
TRANS_RXN2T_10_L2R_CCO_PM_FUNGI__c0: CustomReaction | Choline [extracellular space] => Choline [cytosol_0] | several | - | NCU00648 | -
TRANS_RXN2T_22_L2R_CCO_PM_FUNGI__c0: Quinate transport via proton symport | Quinate [extracellular space] + H+ [extracellular space] => Quinate [cytosol_0] + H+ [cytosol_0] | several | - | NCU00988 | -
TRANS_RXN2T_69_L2R_CCO_PM_FUNGI__c0: Allantoate permease | Allantoate [extracellular space] => Allantoate [cytosol_0] | several | - | NCU07140 | -
TRANS_RXN2T_73_L2R_CCO_PM_FUNGI__c0: Uracil permease | Uracil [extracellular space] + H+ [extracellular space] => H+ [cytosol_0] + Uracil [cytosol_0] | several | - | NCU07334 | -
TRANS_RXN2T_78_L2R_CCO_PM_FUNGI__c0: Oxaloacetate transport | Oxaloacetate [extracellular space] => Oxaloacetate [cytosol_0] | several | - | NCU07884 | -
TRANS_RXN2T_87_L2R_CCO_PM_FUNGI__c0: CustomReaction | UDPGALACTOSECCOEXTRACELLULAR [extracellular space] => UDP-galactose [cytosol_0] | several | - | NCU09792 | -
TRANS_RXN2T_88_L2R_CCO_PM_FUNGI__c0: TRANS RXN4LZ 7041ce | Urea [extracellular space] => Urea [cytosol_0] | several | - | NCU09909 | -
TRANS_RXN2T_143_L2R_CCO_PM_FUNGI__c0: CustomReaction | 3CCOEXTRACELLULAR [extracellular space] + H+ [extracellular space] => 3 [cytosol_0] + H+ [cytosol_0] | several | - | NCU03497 | -
TRANS_RXN2T_218_L2R_CCO_PM_FUNGI__c0: TRANS RXNBWI 115401cemaizeexpOH | H2O [cytosol_0] => H2O [extracellular space] | several | - | NCU08052 | -
TRANS_RXN2T_218_R2L_CCO_PM_FUNGI__c0: TRANS RXNBWI 115401cemaizeexpOH | H2O [extracellular space] => H2O [cytosol_0] | several | - | NCU08052 | -
K__TRANS_RXN_L2R_c0: CustomReaction | => K [cytosol_0] + CCOEXTRACELLULAR [extracellular space] | several | - | unknown gene | -
NA__TRANS_RXN_R2L_c0: CustomReaction | NA [cytosol_0] + CCOEXTRACELLULAR [extracellular space] => | several | - | unknown gene | -
K__TRANS_RXN_R2L_c0: CustomReaction | K [cytosol_0] + CCOEXTRACELLULAR [extracellular space] => | several | - | unknown gene | -
NA__TRANS_RXN_L2R_c0: CustomReaction | => NA [cytosol_0] + CCOEXTRACELLULAR [extracellular space] | several | - | unknown gene | -
FE_2_TRANS_RXN_L2R_c0: CustomReaction | => FE [cytosol_0] + 2CCOEXTRACELLULAR [extracellular space] | several | - | unknown gene | -
FE_2_TRANS_RXN_R2L_c0: CustomReaction | FE [cytosol_0] + 2CCOEXTRACELLULAR [extracellular space] => | several | - | unknown gene | -
MG_2_TRANS_RXN_R2L_c0: CustomReaction | 2CCOEXTRACELLULAR [extracellular space] + Mg [cytosol_0] => | several | - | unknown gene | -
FE_3_TRANS_RXN_R2L_c0: CustomReaction | FE [cytosol_0] + 3CCOEXTRACELLULAR [extracellular space] => | several | - | unknown gene | -
MG_2_TRANS_RXN_L2R_c0: CustomReaction | => Mg [cytosol_0] + 2CCOEXTRACELLULAR [extracellular space] | several | - | unknown gene | -
TRANS_RXN2T_232_L2R_CCO_MIT__c0: CustomReaction | CO2 [m0] => CO2 [cytosol_0] | several | - | unknown gene | -
TRANS_RXN2T_232_R2L_CCO_MIT__c0: CustomReaction | CO2 [cytosol_0] => CO2 [m0] | several | - | unknown gene | -
TRANS_RXN_198_L2R_CCO_EXTRACELLULAR__c0: TRANS RXN 198ce | H+ [extracellular space] + Adenine [extracellular space] => H+ [cytosol_0] + Adenine [cytosol_0] | several | - | unknown gene | -
TRANS_RXN_199_L2R_CCO_EXTRACELLULAR__c0: TRANS RXN 199ce | H+ [extracellular space] + Cytosine [extracellular space] => Cytosine [cytosol_0] + H+ [cytosol_0] | several | - | unknown gene | -
TRANS_RXN2T_232_L2R_CCO_EXTRACELLULAR__c0: CO2 transporter via diffusion | CO2 [cytosol_0] => CO2 [extracellular space] | several | - | unknown gene | -
TRANS_RXN2T_232_R2L_CCO_EXTRACELLULAR__c0: CO2 transporter via diffusion | CO2 [extracellular space] => CO2 [cytosol_0] | several | - | unknown gene | -
ATPSYN_RXN_L2R_CCO_EXTRACELLULAR__c0: F1 ATPase | Phosphate [cytosol_0] + ADP [cytosol_0] + 4 H+ [extracellular space] => H2O [cytosol_0] + ATP [cytosol_0] + 3 H+ [cytosol_0] | several | - | NCU03544 or (vma-9 and vph-1 and vma-16 and vma-11 and vma-10 and vma-8 and vma-7 and vma-6 and vma-5 and vma-4 and vma-13 and vma-3 and vma-2 and vma-1) | -
ATPSYN_RXN_L2R_CCO_MIT__c0: CustomReaction | 4 H+ [cytosol_0] + ADP [m0] + Phosphate [m0] => ATP [m0] + 3 H+ [m0] + H2O [m0] | several | - | (NCU00502 and NCU09119 and des and NCU01606 and oli and atp-2 and atp-1 and NCU00636 and NCU00644 and NCU03199 and NCU05220) or NCU04008 or NCU04481 | -
ATPSYN_RXN_R2L_CCO_MIT__c0: CustomReaction | ATP [m0] + H2O [m0] + 3 H+ [m0] => 4 H+ [cytosol_0] + ADP [m0] + Phosphate [m0] | several | - | (NCU00502 and NCU09119 and des and NCU01606 and oli and atp-2 and atp-1 and NCU00636 and NCU00644 and NCU03199 and NCU05220) or NCU04008 or NCU04481 | -
RXN_9615_L2R_CCO_EXTRACELLULAR__c0: CustomReaction | AMMONIUMCCOEXTRACELLULAR [extracellular space] => AMMONIUM [cytosol_0] | several | - | NCU01065 or NCU05843 or NCU03257 or NCU06613 | -
RXN2T_7_L2R_CCO_PM_FUNGI__c0: CustomReaction | beta-D-Glucose [extracellular space] + H+ [extracellular space] => H+ [cytosol_0] + beta-D-Glucose [cytosol_0] | several | - | NCU06358 or NCU08152 or NCU05627 or NCU08180 or NCU01813 or NCU04963 or NCU07169 | -
RXN2T_9_L2R_CCO_EXTRACELLULAR__c0: D xylose transport in via proton symport | H+ [extracellular space] + Xylose [extracellular space] => Xylose [cytosol_0] + H+ [cytosol_0] | several | - | NCU05853 | -
TRANS_RXN2T_6_L2R_CCO_PM_FUNGI__c0: adenine transport via diffusion extracellular to periplasm | Adenine [extracellular space] => Adenine [cytosol_0] | several | - | NCU07578 or NCU00316 | -
TRANS_RXN2T_11_L2R_CCO_PM_FUNGI__c0: TRANS RXNBWI 115637cemaizeexpPRO | L-Proline [extracellular space] + H+ [extracellular space] => H+ [cytosol_0] + L-Proline [cytosol_0] | several | - | NCU00721 or NCU04468 | -
TRANS_RXN2T_12_L2R_CCO_PM_FUNGI__c0: nitrite transport via diffusion extracellular to periplasm | Nitrite [extracellular space] => Nitrite [cytosol_0] | several | - | NCU00758 | -
TRANS_RXN2T_32_L2R_CCO_PM_FUNGI__c0: GTP transport via diffusion extracellular to periplasm | GTP [extracellular space] => GTP [cytosol_0] | several | - | NCU01911 | -
TRANS_RXN2T_33_L2R_CCO_PM_FUNGI__c0: CustomReaction | GDP [extracellular space] => GDP [cytosol_0] | several | - | NCU01911 | -
TRANS_RXN2T_35_L2R_CCO_PM_FUNGI__c0: TRANS RXNBWI 115637cemaizeexpMET | L-Methionine [extracellular space] + H+ [extracellular space] => H+ [cytosol_0] + L-Methionine [cytosol_0] | several | - | NCU10675 or NCU07754 or NCU04942 or NCU02195 | -
TRANS_RXN2T_40_L2R_CCO_PM_FUNGI__c0: CustomReaction | 3CCOEXTRACELLULAR [extracellular space] => 3 [cytosol_0] | several | - | NCU02879 or NCU07564 or NCU06132 | -
TRANS_RXN2T_48_L2R_CCO_PM_FUNGI__c0: chloride Cl 1 transport via diffusion extracellular to periplasm | Cl- [extracellular space] => Cl- [cytosol_0] | several | - | NCU06624 or NCU06444 or NCU03784 | -
TRANS_RXN2T_57_L2R_CCO_PM_FUNGI__c0: CustomReaction | L-Arginine [extracellular space] + H+ [cytosol_0] => H+ [extracellular space] + L-Arginine [cytosol_0] | several | - | NCU06231 or pmb | -
TRANS_RXN2T_57_L2R_CCO_VAC_MEM__c0: CustomReaction | H+ [v0] + L-Arginine [cytosol_0] => L-Arginine [v0] + H+ [cytosol_0] | several | - | NCU06231 or pmb | -
TRANS_RXN2T_71_L2R_CCO_PM_FUNGI__c0: nitrate transport via diffusion extracellular to periplasm | Nitrate [extracellular space] => Nitrate [cytosol_0] | several | - | nit-10 | -
TRANS_RXN2T_81_L2R_CCO_PM_FUNGI__c0: phosphate transport via diffusion extracellular to periplasm | Phosphate [extracellular space] => Phosphate [cytosol_0] | several | - | pho-5 or NCU08743 | -
TRANS_RXN2T_86_L2R_CCO_PM_FUNGI__c0: Guanine transport via diffusion extracellular to periplasm | Guanine [extracellular space] => Guanine [cytosol_0] | several | - | NCU09758 | -
RXN2T_67_L2R_CCO_PM_FUNGI__c0: CustomReaction | BETADFRUCTOSECCOEXTRACELLULAR [extracellular space] => BETADFRUCTOSE [cytosol_0] | several | - | unknown gene | -
TRANS_RXN2T_236_L2R_CCO_EXTRACELLULAR__c0: proton transport via diffusion extracellular to periplasm | H+ [extracellular space] => H+ [cytosol_0] | several | - | NCU00227 | -
TRANS_RXN2T_236_L2R_CCO_MIT__c0: CustomReaction | H+ [cytosol_0] => H+ [m0] | several | - | NCU00227 | -
TRANS_RXN2T_218_L2R_CCO_GLYOXYSOME__c0: CustomReaction | H2O [a0] => H2O [cytosol_0] | several | - | NCU08052 | -
TRANS_RXN2T_218_R2L_CCO_GLYOXYSOME__c0: CustomReaction | H2O [cytosol_0] => H2O [a0] | several | - | NCU08052 | -
TRANS_RXN2T_220_R2L_CCO_MIT__c0: CustomReaction | CoA [cytosol_0] => CoA [m0] | several | - | NCU08326 | -
TRANS_RXN2T_223_L2R_CCO_GLYOXYSOME__c0: CustomReaction | NAD [a0] => NAD [cytosol_0] | several | - | NCU08941 | -
TRANS_RXN2T_223_R2L_CCO_GLYOXYSOME__c0: CustomReaction | NAD [cytosol_0] => NAD [a0] | several | - | NCU08941 | -
TRANS_RXN2T_225_L2R_CCO_GLYOXYSOME__c0: CustomReaction | ADP [a0] + ATP [cytosol_0] + H+ [a0] => H+ [cytosol_0] + ADP [cytosol_0] + ATP [a0] | several | - | aac | -
TRANS_RXN2T_157_L2R_CCO_GLYOXYSOME__c0: CustomReaction | Phosphate [a0] => Phosphate [cytosol_0] | several | - | NCU07465 or NCU05390 | -
TRANS_RXN2T_232_R2L_CCO_GLYOXYSOME__c0: CustomReaction | CO2 [cytosol_0] => CARBONDIOXIDECCOGLYOXYSOME [a0] | several | - | unknown gene | -
TRANS_RXN2T_232_L2R_CCO_GLYOXYSOME__c0: CustomReaction | CARBONDIOXIDECCOGLYOXYSOME [a0] => CO2 [cytosol_0] | several | - | unknown gene | -
TRANS_RXN2T_237_L2R_CCO_GLYOXYSOME__c0: CustomReaction | FAD [cytosol_0] => FAD [a0] | several | - | unknown gene | -
TRANS_RXN2T_240_L2R_CCO_GLYOXYSOME__c0: CustomReaction | NADH [a0] => NADH [cytosol_0] | several | - | unknown gene | -
TRANS_RXN2T_240_R2L_CCO_GLYOXYSOME__c0: CustomReaction | NADH [cytosol_0] => NADH [a0] | several | - | unknown gene | -
TRANS_RXN2T_241_L2R_CCO_GLYOXYSOME__c0: CustomReaction | PPi [a0] => PPi [cytosol_0] | several | - | unknown gene | -
TRANS_RXN2T_241_R2L_CCO_GLYOXYSOME__c0: CustomReaction | PPi [cytosol_0] => PPi [a0] | several | - | unknown gene | -
TRANS_RXN2T_218_L2R_CCO_MIT__c0: CustomReaction | H2O [m0] => H2O [cytosol_0] | several | - | NCU08052 | -
TRANS_RXN2T_218_R2L_CCO_MIT__c0: CustomReaction | H2O [cytosol_0] => H2O [m0] | several | - | NCU08052 | -
RXN_9615_L2R_CCO_MIT__c0: CustomReaction | AMMONIUM [cytosol_0] => AMMONIUMCCOMIT [m0] | several | - | NCU01065 or NCU05843 or NCU03257 or NCU06613 | -
RXN_9615_R2L_CCO_MIT__c0: CustomReaction | AMMONIUMCCOMIT [m0] => AMMONIUM [cytosol_0] | several | - | NCU01065 or NCU05843 or NCU03257 or NCU06613 | -
TRANS_RXN2T_244_L2R_CCO_EXTRACELLULAR__c0: Nicotinamide transport | Nicotinamide [extracellular space] => Nicotinamide [cytosol_0] | several | - | unknown gene | -
TRANS_RXN2T_243_L2R_CCO_EXTRACELLULAR__c0: CustomReaction | LCITRULLINECCOEXTRACELLULAR [extracellular space] => LCITRULLINE [cytosol_0] | several | - | unknown gene | -
TRANS_RXN2T_243_L2R_CCO_MIT__c0: CustomReaction | LCITRULLINECCOMIT [m0] => LCITRULLINE [cytosol_0] | several | - | unknown gene | -
TRANS_RXN2T_245_L2R_CCO_EXTRACELLULAR__c0: CustomReaction | NIACINECCOEXTRACELLULAR [extracellular space] => Niacin [cytosol_0] | several | - | unknown gene | -
TRANS_RXN2T_246_L2R_CCO_EXTRACELLULAR__c0: CustomReaction | LCYSTATHIONINECCOEXTRACELLULAR [extracellular space] => LCYSTATHIONINE [cytosol_0] | several | - | unknown gene | -
TRANS_RXN2T_248_L2R_CCO_EXTRACELLULAR__c0: transport of 2 aminobenzoate extraorganism cytosolpassive | Anthranilate [extracellular space] => Anthranilate [cytosol_0] | several | - | unknown gene | -
TRANS_RXN2T_247_L2R_CCO_EXTRACELLULAR__c0: CustomReaction | INDOLECCOEXTRACELLULAR [extracellular space] => indol [cytosol_0] | several | - | unknown gene | -
TRANS_RXN2T_250_L2R_CCO_EXTRACELLULAR__c0: CustomReaction | Quinolinate [extracellular space] => Quinolinate [cytosol_0] | several | - | unknown gene | -
TRANS_RXN2T_251_L2R_CCO_EXTRACELLULAR__c0: CustomReaction | Riboflavin [extracellular space] => Riboflavin [cytosol_0] | several | - | unknown gene | -
TRANS_RXN2T_252_L2R_CCO_EXTRACELLULAR__c0: CustomReaction | PAMINOBENZOATECCOEXTRACELLULAR [extracellular space] => PAMINOBENZOATE [cytosol_0] | several | - | unknown gene | -
TRANS_RXN2T_253_L2R_CCO_EXTRACELLULAR__c0: CustomReaction | LKYNURENINECCOEXTRACELLULAR [extracellular space] => L-Kynurenine [cytosol_0] | several | - | unknown gene | -
TRANS_RXN2T_254_L2R_CCO_EXTRACELLULAR__c0: CustomReaction | HYPOXANTHINECCOEXTRACELLULAR [extracellular space] => HYXN [cytosol_0] | several | - | unknown gene | -
TRANS_RXN2T_256_L2R_CCO_EXTRACELLULAR__c0: CustomReaction | CPD5602CCOEXTRACELLULAR [extracellular space] => CPD5602 [cytosol_0] | several | - | unknown gene | -
RXN2T_75_L2R_CCO_EXTRACELLULAR__c0: CustomReaction | CPD5601CCOEXTRACELLULAR [extracellular space] => CPD5601 [cytosol_0] | several | - | unknown gene | -
TRANS_RXN2T_257_L2R_CCO_EXTRACELLULAR__c0: CustomReaction | 3HYDROXYANTHRANILATECCOEXTRACELLULAR [extracellular space] => 3-Hydroxyanthranilate [cytosol_0] | several | - | unknown gene | -
TRANS_RXN2T_258_L2R_CCO_EXTRACELLULAR__c0: CustomReaction | 3-Hydroxy-L-kynurenine [extracellular space] => 3-Hydroxy-L-kynurenine [cytosol_0] | several | - | unknown gene | -
TRANS_RXN2T_242_L2R_CCO_GLYOXYSOME__c0: CustomReaction | FADH2 [a0] => FADH2 [cytosol_0] | several | - | unknown gene | -
TRANS_RXN2T_242_R2L_CCO_GLYOXYSOME__c0: CustomReaction | FADH2 [cytosol_0] => FADH2 [a0] | several | - | unknown gene | -
TRANS_RXN2T_220_L2R_CCO_GLYOXYSOME__c0: CustomReaction | CoA [a0] => CoA [cytosol_0] | several | - | NCU08326 | -
TRANS_RXN2T_32_R2L_CCO_GLYOXYSOME__c0: CustomReaction | GTP [a0] => GTP [cytosol_0] | several | - | NCU01911 | -
TRANS_RXN2T_32_L2R_CCO_GLYOXYSOME__c0: CustomReaction | GTP [cytosol_0] => GTP [a0] | several | - | NCU01911 | -
TRANS_RXN2T_32_R2L_CCO_MIT__c0: CustomReaction | GTP [m0] => GTP [cytosol_0] | several | - | NCU01911 | -
TRANS_RXN2T_32_L2R_CCO_MIT__c0: CustomReaction | GTP [cytosol_0] => GTP [m0] | several | - | NCU01911 | -
TRANS_RXN2T_33_L2R_CCO_MIT__c0: CustomReaction | GDP [cytosol_0] => GDP [m0] | several | - | NCU01911 | -
TRANS_RXN2T_33_R2L_CCO_GLYOXYSOME__c0: CustomReaction | GDP [a0] => GDP [cytosol_0] | several | - | NCU01911 | -
TRANS_RXN2T_33_L2R_CCO_GLYOXYSOME__c0: CustomReaction | GDP [cytosol_0] => GDP [a0] | several | - | NCU01911 | -
TRANS_RXN0_277_L2R_CCO_EXTRACELLULAR__c0: CustomReaction | NAD [cytosol_0] + NADPH [cytosol_0] + H+ [extracellular space] => NADH [cytosol_0] + NADP [cytosol_0] + H+ [cytosol_0] | several | - | NCU01140 | -
TRANS_RXN2T_268_L2R_CCO_MIT__c0: CustomReaction | D-Alanine [cytosol_0] => DALANINECCOMIT [m0] | several | - | nap-1 | -
TRANS_RXN2T_269_L2R_CCO_PM_FUNGI__c0: CustomReaction | D-Methionine [extracellular space] => D-Methionine [cytosol_0] | several | - | nap-1 | -
TRANS_RXN2T_269_L2R_CCO_MIT__c0: CustomReaction | D-Methionine [cytosol_0] => D-Methionine [m0] | several | - | nap-1 | -
TRANS_RXN2T_270_L2R_CCO_PM_FUNGI__c0: CustomReaction | LORNITHINECCOEXTRACELLULAR [extracellular space] + H+ [cytosol_0] => H+ [extracellular space] + LORNITHINE [cytosol_0] | several | - | nap-1 | -
TRANS_RXN2T_193_R2L_CCO_MIT__c0: CustomReaction | H+ [m0] + LORNITHINE [cytosol_0] => LORNITHINECCOMIT [m0] + H+ [cytosol_0] | several | - | NCU06231 or arg-13 | -
TRANS_RXN2T_193_L2R_CCO_MIT__c0: CustomReaction | LORNITHINECCOMIT [m0] + H+ [cytosol_0] => LORNITHINE [cytosol_0] + H+ [m0] | several | - | NCU06231 or arg-13 | -
TRANS_RXN2T_270_L2R_CCO_VAC_MEM__c0: CustomReaction | H+ [v0] + LORNITHINE [cytosol_0] => LORNITHINECCOVACLUM [v0] + H+ [cytosol_0] | several | - | NCU06231 | -
TRANS_RXN2T_270_R2L_CCO_VAC_MEM__c0: CustomReaction | H+ [cytosol_0] + LORNITHINECCOVACLUM [v0] => H+ [v0] + LORNITHINE [cytosol_0] | several | - | NCU06231 | -
TRANS_RXN2T_271_L2R_CCO_PM_FUNGI__c0: CustomReaction | HOMOSERCCOEXTRACELLULAR [extracellular space] => L-Homoserine [cytosol_0] | several | - | nap-1 | -
TRANS_RXN2T_272_L2R_CCO_PM_FUNGI__c0: CustomReaction | HOMOCYSCCOEXTRACELLULAR [extracellular space] => HOMOCYS [cytosol_0] | several | - | nap-1 | -
TRANS_RXN2T_273_R2L_CCO_MIT__c0: CustomReaction | L-Methionine [m0] => L-Methionine [cytosol_0] | several | - | nap-1 | -
TRANS_RXN2T_276_L2R_CCO_PM_FUNGI__c0: L glutamine transport via diffusion extracellular to periplasm | L-Glutamine [extracellular space] => L-Glutamine [cytosol_0] | several | - | nap-1 | -
TRANS_RXN2T_266_L2R_CCO_MIT__c0: CustomReaction | L-Glutamine [cytosol_0] + H+ [cytosol_0] => H+ [m0] + L-Glutamine [m0] | several | - | mtr | -
TRANS_RXN2T_49_GLN__GLN_9__L2R_CCO_NUC_LUM__c0: CustomReaction | L-Glutamine [cytosol_0] => L-Glutamine [n0] | several | - | nap-1 | -
TRANS_RXN2T_280_L2R_CCO_GLYOXYSOME__c0: CustomReaction | ATP [cytosol_0] => ATP [a0] | several | - | NCU07578 | -
TRANS_RXN2T_280_L2R_CCO_MIT__c0: CustomReaction | ATP [cytosol_0] => ATP [m0] | several | - | rgf3 or rgf1 or NCU07578 or NCU00316 or cdc24 | -
TRANS_RXN2T_280_R2L_CCO_GLYOXYSOME__c0: CustomReaction | ATP [a0] => ATP [cytosol_0] | several | - | NCU07578 | -
TRANS_RXN2T_284_L2R_CCO_GLYOXYSOME__c0: CustomReaction | CMP [cytosol_0] => CMP [a0] | several | - | NCU07578 | -
TRANS_RXN2T_284_L2R_CCO_MIT__c0: CustomReaction | CMP [cytosol_0] => CMP [m0] | several | - | rgf3 or rgf1 or NCU07578 or NCU00316 or cdc24 | -
TRANS_RXN2T_284_R2L_CCO_GLYOXYSOME__c0: CustomReaction | CMP [a0] => CMP [cytosol_0] | several | - | NCU07578 | -
TRANS_RXN2T_284_R2L_CCO_MIT__c0: CustomReaction | CMP [m0] => CMP [cytosol_0] | several | - | rgf3 or rgf1 or NCU07578 or NCU00316 or cdc24 | -
TRANS_RXN2T_285_L2R_CCO_GLYOXYSOME__c0: CustomReaction | AMP [cytosol_0] => AMP [a0] | several | - | NCU07578 | -
TRANS_RXN2T_285_L2R_CCO_MIT__c0: CustomReaction | AMP [cytosol_0] => AMP [m0] | several | - | rgf3 or rgf1 or NCU07578 or NCU00316 or cdc24 | -
TRANS_RXN2T_285_R2L_CCO_GLYOXYSOME__c0: CustomReaction | AMP [a0] => AMP [cytosol_0] | several | - | NCU07578 | -
TRANS_RXN2T_285_R2L_CCO_MIT__c0: CustomReaction | AMP [m0] => AMP [cytosol_0] | several | - | rgf3 or rgf1 or NCU07578 or NCU00316 or cdc24 | -
TRANS_RXN2T_286_L2R_CCO_GLYOXYSOME__c0: CustomReaction | ADP [cytosol_0] => ADP [a0] | several | - | NCU07578 | -
TRANS_RXN2T_286_R2L_CCO_GLYOXYSOME__c0: CustomReaction | ADP [a0] => ADP [cytosol_0] | several | - | NCU07578 | -
TRANS_RXN2T_287_L2R_CCO_GLYOXYSOME__c0: CustomReaction | UDP [cytosol_0] => UDP [a0] | several | - | NCU07578 | -
TRANS_RXN2T_287_L2R_CCO_MIT__c0: CustomReaction | UDP [cytosol_0] => UDP [m0] | several | - | rgf3 or rgf1 or NCU07578 or NCU00316 or cdc24 | -
TRANS_RXN2T_287_R2L_CCO_GLYOXYSOME__c0: CustomReaction | UDP [a0] => UDP [cytosol_0] | several | - | NCU07578 | -
TRANS_RXN2T_287_R2L_CCO_MIT__c0: CustomReaction | UDP [m0] => UDP [cytosol_0] | several | - | rgf3 or rgf1 or NCU07578 or NCU00316 or cdc24 | -
TRANS_RXN2T_331_L2R_CCO_GLYOXYSOME__c0: CustomReaction | Phosphate [cytosol_0] => Phosphate [a0] | several | - | NCU01480 | -
TRANS_RXN2T_332_L2R_CCO_PM_FUNGI__c0: sulfite transport via diffusion extracellular to periplasm | Sulfite [extracellular space] => Sulfite [cytosol_0] | several | - | NCU01480 | -
TRANS_RXN2T_333_L2R_CCO_PM_FUNGI__c0: CustomReaction | S2O3CCOEXTRACELLULAR [extracellular space] => S2O3 [cytosol_0] | several | - | NCU01480 | -
TRANS_RXN2T_334_L2R_CCO_PM_FUNGI__c0: CustomReaction | OHCCOEXTRACELLULAR [extracellular space] => OH [cytosol_0] | several | - | NCU01480 | -
TRANS_RXN2T_335_L2R_CCO_PM_FUNGI__c0: TRANS RXNBWI 115637cemaizeexpTYR | H+ [extracellular space] + L-Tyrosine [extracellular space] => H+ [cytosol_0] + L-Tyrosine [cytosol_0] | several | - | mtr or NCU05830 or NCU05776 or NCU05198 | -
TRANS_RXN2T_336_L2R_CCO_PM_FUNGI__c0: TRANS RXNBWI 115637cemaizeexpTRP | L-Tryptophan [extracellular space] + H+ [extracellular space] => H+ [cytosol_0] + L-Tryptophan [cytosol_0] | several | - | mtr or NCU05830 or NCU05776 or NCU05198 | -
TRANS_RXN2T_337_L2R_CCO_PM_FUNGI__c0: TRANS RXNBWI 115637cemaizeexpTHR | H+ [extracellular space] + L-Threonine [extracellular space] => L-Threonine [cytosol_0] + H+ [cytosol_0] | several | - | mtr or NCU05830 or NCU05776 or NCU05198 | -
TRANS_RXN2T_338_L2R_CCO_PM_FUNGI__c0: TRANS RXNBWI 115637cemaizeexpSER | L-Serine [extracellular space] + H+ [extracellular space] => H+ [cytosol_0] + L-Serine [cytosol_0] | several | - | mtr or NCU05830 or NCU05776 or NCU05198 | -
TRANS_RXN2T_339_L2R_CCO_PM_FUNGI__c0: TRANS RXNBWI 115637cemaizeexpPHE | H+ [extracellular space] + L-Phenylalanine [extracellular space] => L-Phenylalanine [cytosol_0] + H+ [cytosol_0] | several | - | mtr or NCU05830 or NCU05776 or NCU05198 | -
TRANS_RXN2T_340_L2R_CCO_PM_FUNGI__c0: TRANS RXN 58cp | L-Lysine [extracellular space] + H+ [extracellular space] => L-Lysine [cytosol_0] + H+ [cytosol_0] | several | - | mtr or NCU05830 or NCU05776 or NCU05198 | -
TRANS_RXN2T_139_LYS_PROTON__LYS_PROTON_23__L2R_CCO_VAC_MEM__c0: CustomReaction | H+ [v0] + L-Lysine [cytosol_0] => H+ [cytosol_0] + L-Lysine [v0] | several | - | NCU06231 | -
TRANS_RXN2T_341_L2R_CCO_PM_FUNGI__c0: TRANS RXNBWI 115637cemaizeexpLEU | L-Leucine [extracellular space] + H+ [extracellular space] => L-Leucine [cytosol_0] + H+ [cytosol_0] | several | - | mtr or NCU05830 or NCU05776 or NCU05198 | -
TRANS_RXN2T_342_L2R_CCO_PM_FUNGI__c0: CustomReaction | LALPHAALANINECCOEXTRACELLULAR [extracellular space] + H+ [extracellular space] => L-Alanine [cytosol_0] + H+ [cytosol_0] | several | - | mtr or NCU05830 or NCU05776 or NCU05198 | -
TRANS_RXN2T_274_L2R_CCO_MIT__c0: CustomReaction | L-Alanine [cytosol_0] => L-Alanine [m0] | several | - | nap-1 | -
TRANS_RXN2T_343_L2R_CCO_PM_FUNGI__c0: TRANS RXNBWI 115637cemaizeexpCYS | L-Cysteine [extracellular space] + H+ [extracellular space] => H+ [cytosol_0] + L-Cysteine [cytosol_0] | several | - | mtr or NCU05830 or NCU05776 or NCU05198 | -
TRANS_RXN2T_344_L2R_CCO_PM_FUNGI__c0: CustomReaction | CPD2T22CCOEXTRACELLULAR [extracellular space] + H+ [extracellular space] => H+ [cytosol_0] + CPD2T22 [cytosol_0] | several | - | NCU04809 | -
TRANS_RXN2T_345_L2R_CCO_PM_FUNGI__c0: CustomReaction | H+ [extracellular space] + CPD2T69CCOEXTRACELLULAR [extracellular space] => CPD2T69 [cytosol_0] + H+ [cytosol_0] | several | - | NCU04809 | -
TRANS_RXN2T_92_MANNITOL__MANNITOL_19__L2R_CCO_PM_FUNGI__c0: CustomReaction | D-Mannitol [extracellular space] => D-Mannitol [cytosol_0] | several | - | unknown gene | -
TRANS_RXN2T_18_L_XYLULOSE_PROTON__L_XYLULOSE_PROTON_37__L2R_CCO_PM_FUNGI__c0: CustomReaction | H+ [extracellular space] + LXYLULOSECCOEXTRACELLULAR [extracellular space] => LXYLULOSE [cytosol_0] + H+ [cytosol_0] | several | - | unknown gene | -
TRANS_RXN2T_18_CPD0_1110_PROTON__CPD0_1110_PROTON_35__L2R_CCO_PM_FUNGI__c0: CustomReaction | H+ [extracellular space] + CPD01110CCOEXTRACELLULAR [extracellular space] => H+ [cytosol_0] + CPD01110 [cytosol_0] | several | - | unknown gene | -
TRANS_RXN2T_18_CPD0_1108_PROTON__CPD0_1108_PROTON_35__L2R_CCO_PM_FUNGI__c0: CustomReaction | beta-D-Ribofuranose [extracellular space] + H+ [extracellular space] => H+ [cytosol_0] + beta-D-Ribofuranose [cytosol_0] | several | - | unknown gene | -
TRANS_RXN2T_18_CPD_10330_PROTON__CPD_10330_PROTON_35__L2R_CCO_PM_FUNGI__c0: CustomReaction | H+ [extracellular space] + CPD10330CCOEXTRACELLULAR [extracellular space] => CPD10330 [cytosol_0] + H+ [cytosol_0] | several | - | unknown gene | -
TRANS_RXN2T_18_D_XYLULOSE_PROTON__D_XYLULOSE_PROTON_37__L2R_CCO_PM_FUNGI__c0: CustomReaction | H+ [extracellular space] + DXYLULOSECCOEXTRACELLULAR [extracellular space] => H+ [cytosol_0] + DXYLULOSE [cytosol_0] | several | - | unknown gene | -
TRANS_RXN2T_18_BETA_L_ARABINOSE_PROTON__BETA_L_ARABINOSE_PROTON_49__L2R_CCO_PM_FUNGI__c0: CustomReaction | beta-L-Arabinose [extracellular space] + H+ [extracellular space] => H+ [cytosol_0] + beta-L-Arabinose [cytosol_0] | several | - | unknown gene | -
TRANS_RXN2T_18_CPD_9569_PROTON__CPD_9569_PROTON_33__L2R_CCO_PM_FUNGI__c0: CustomReaction | CPD9569CCOEXTRACELLULAR [extracellular space] + H+ [extracellular space] => H+ [cytosol_0] + L-Sorbose [cytosol_0] | several | - | unknown gene | -
TRANS_RXN2T_18_CPD_12601_PROTON__CPD_12601_PROTON_35__L2R_CCO_PM_FUNGI__c0: CustomReaction | CPD12601CCOEXTRACELLULAR [extracellular space] + H+ [extracellular space] => H+ [cytosol_0] + CPD12601 [cytosol_0] | several | - | unknown gene | -
TRANS_RXN2T_18_CPD_10723_PROTON__CPD_10723_PROTON_35__L2R_CCO_PM_FUNGI__c0: CustomReaction | H+ [extracellular space] + CPD10723CCOEXTRACELLULAR [extracellular space] => H+ [cytosol_0] + CPD10723 [cytosol_0] | several | - | unknown gene | -
TRANS_RXN2T_18_CPD_10726_PROTON__CPD_10726_PROTON_35__L2R_CCO_PM_FUNGI__c0: CustomReaction | CPD10726CCOEXTRACELLULAR [extracellular space] + H+ [extracellular space] => CPD10726 [cytosol_0] + H+ [cytosol_0] | several | - | unknown gene | -
TRANS_RXN2T_18_CPD_10725_PROTON__CPD_10725_PROTON_35__L2R_CCO_PM_FUNGI__c0: CustomReaction | CPD10725CCOEXTRACELLULAR [extracellular space] + H+ [extracellular space] => H+ [cytosol_0] + CPD10725 [cytosol_0] | several | - | unknown gene | -
TRANS_RXN2T_18_BETA_D_FRUCTOSE_PROTON__BETA_D_FRUCTOSE_PROTON_47__L2R_CCO_PM_FUNGI__c0: CustomReaction | BETADFRUCTOSECCOEXTRACELLULAR [extracellular space] + H+ [extracellular space] => H+ [cytosol_0] + BETADFRUCTOSE [cytosol_0] | several | - | unknown gene | -
TRANS_RXN2T_18_ALPHA_GLUCOSE_PROTON__ALPHA_GLUCOSE_PROTON_43__L2R_CCO_PM_FUNGI__c0: CustomReaction | H+ [extracellular space] + ALPHAGLUCOSECCOEXTRACELLULAR [extracellular space] => ALPHAGLUCOSE [cytosol_0] + H+ [cytosol_0] | several | - | unknown gene | -
TRANS_RXN2T_18_GALACTOSE_PROTON__GALACTOSE_PROTON_35__L2R_CCO_PM_FUNGI__c0: CustomReaction | H+ [extracellular space] + beta D-Galactose [extracellular space] => beta D-Galactose [cytosol_0] + H+ [cytosol_0] | several | - | unknown gene | -
TRANS_RXN2T_18_ALPHA_D_GALACTOSE_PROTON__ALPHA_D_GALACTOSE_PROTON_51__L2R_CCO_PM_FUNGI__c0: CustomReaction | ALPHADGALACTOSECCOEXTRACELLULAR [extracellular space] + H+ [extracellular space] => H+ [cytosol_0] + ALPHADGALACTOSE [cytosol_0] | several | - | unknown gene | -
TRANS_RXN2T_18_N_ACETYL_D_GLUCOSAMINE_1_P_PROTON__N_ACETYL_D_GLUCOSAMINE_1_P_PROTON_69__L2R_CCO_PM_FUNGI__c0: CustomReaction | H+ [extracellular space] + NACETYLDGLUCOSAMINE1PCCOEXTRACELLULAR [extracellular space] => NACETYLDGLUCOSAMINE1P [cytosol_0] + H+ [cytosol_0] | several | - | unknown gene | -
TRANS_RXN2T_18_GLYCERALD_PROTON__GLYCERALD_PROTON_35__L2R_CCO_PM_FUNGI__c0: CustomReaction | D-Glyceraldehyde [extracellular space] + H+ [extracellular space] => D-Glyceraldehyde [cytosol_0] + H+ [cytosol_0] | several | - | unknown gene | -
TRANS_RXN2T_18_DIHYDROXYACETONE_PROTON__DIHYDROXYACETONE_PROTON_49__L2R_CCO_PM_FUNGI__c0: CustomReaction | H+ [extracellular space] + DIHYDROXYACETONECCOEXTRACELLULAR [extracellular space] => DIHYDROXYACETONE [cytosol_0] + H+ [cytosol_0] | several | - | unknown gene | -
TRANS_RXN2T_234_GLY_PROTON__GLY_PROTON_23__L2R_CCO_EXTRACELLULAR__c0: TRANS RXNBWI 115637cemaizeexpGLY | H+ [extracellular space] + Glycine [extracellular space] => Glycine [cytosol_0] + H+ [cytosol_0] | several | - | mtr | -
TRANS_RXN2T_234_GLN_PROTON__GLN_PROTON_23__L2R_CCO_EXTRACELLULAR__c0: TRANS RXNBWI 115637cemaizeexpGLN | H+ [extracellular space] + L-Glutamine [extracellular space] => L-Glutamine [cytosol_0] + H+ [cytosol_0] | several | - | mtr | -
TRANS_RXN2T_14_L_ASPARTATE_PROTON__L_ASPARTATE_PROTON_39__L2R_CCO_PM_FUNGI__c0: TRANS RXNBWI 115637cemaizeexpL ASPARTATE | L-Aspartate [extracellular space] + H+ [extracellular space] => L-Aspartate [cytosol_0] + H+ [cytosol_0] | several | - | NCU05830 or mtr or NCU05776 or NCU05198 | -
TRANS_RXN2T_49_L_ASPARTATE__L_ASPARTATE_25__L2R_CCO_NUC_LUM__c0: CustomReaction | L-Aspartate [cytosol_0] => L-Aspartate [n0] | several | - | nap-1 | -
TRANS_RXN2T_92_SORBITOL__SORBITOL_19__L2R_CCO_PM_FUNGI__c0: D sorbitol transport via diffusion extracellular to periplasm | Sorbitol [extracellular space] => Sorbitol [cytosol_0] | several | - | unknown gene | -
TRANS_RXN2T_91_GLUCONATE_PROTON__GLUCONATE_PROTON_35__L2R_CCO_PM_FUNGI__c0: CustomReaction | GLUCONATECCOEXTRACELLULAR [extracellular space] + H+ [extracellular space] => H+ [cytosol_0] + GLCN [cytosol_0] | several | - | unknown gene | -
TRANS_RXN2T_190_FUM__FUM_9__L2R_CCO_EXTRACELLULAR__c0: Fumarate transport via diffusion extracellular to periplasm | Fumarate [extracellular space] => Fumarate [cytosol_0] | several | - | NCU01514 | -
TRANS_RXN2T_82_L2R_CCO_MIT__c0: CustomReaction | Fumarate [cytosol_0] => Fumarate [m0] | several | - | NCU08561 | -